# Degradation of aromatic compounds - Marinomonas primoryensis
KEGG pathway mpri01220
Organism: Marinomonas primoryensis (Prokaryotes > Bacteria > other Gammaproteobacteria > Marinomonas)
Projected from a reference pathway through KEGG orthologs, so not all of it need apply to this organism.
Class: Pathway map

Homoprotocatechuate degradation, homoprotocatechuate => 2-oxohept-3-enedioate (module M00533, complete in this genome)
1. 3,4-Dihydroxyphenylacetate => 2-Hydroxy-5-carboxymethylmuconate semialdehyde. 3,4-Dihydroxyphenylacetate + Oxygen <=> 2-Hydroxy-5-carboxymethylmuconate semialdehyde (R03303, EC 1.13.11.15). Catalysed by 3,4-dihydroxyphenylacetate 2,3-dioxygenase: MP3633_3046.
2. 2-Hydroxy-5-carboxymethylmuconate semialdehyde => 5-Carboxymethyl-2-hydroxymuconate. 2-Hydroxy-5-carboxymethylmuconate semialdehyde + NAD+ + H2O <=> 5-Carboxymethyl-2-hydroxymuconate + NADH + H+ (R04418, EC 1.1.1.312, 1.2.1.60). Catalysed by 5-carboxymethyl-2-hydroxymuconic-semialdehyde dehydrogenase: hpcC (MP3633_3048); 2-hydroxy-4-carboxymuconate semialdehyde hemiacetal dehydrogenase: MP3633_0458.
3. 5-Carboxymethyl-2-hydroxymuconate <=> 5-Carboxy-2-oxohept-3-enedioate (R04379, EC 5.3.3.10). Catalysed by 5-carboxymethyl-2-hydroxymuconate isomerase: hpcD1 (MP3633_0968), hpcD2 (MP3633_3047).
4. 5-Carboxy-2-oxohept-3-enedioate => 2-Hydroxyhepta-2,4-dienedioate. 5-Carboxy-2-oxohept-3-enedioate <=> 2-Hydroxyhepta-2,4-dienedioate + CO2 (R04380, EC 4.1.1.68). Catalysed by 5-oxopent-3-ene-1,2,5-tricarboxylate decarboxylase / 2-hydroxyhepta-2,4-diene-1,7-dioate isomerase: MP3633_3049, MP3633_3050.
5. 2-Hydroxyhepta-2,4-dienedioate => 2-Oxohept-3-enedioate. 2-Oxohept-3-enedioate <=> 2-Hydroxyhepta-2,4-dienedioate (R04134, EC 5.3.3.-). Catalysed by 5-oxopent-3-ene-1,2,5-tricarboxylate decarboxylase / 2-hydroxyhepta-2,4-diene-1,7-dioate isomerase: MP3633_3049, MP3633_3050.

Further reactions
- 2-Hydroxymuconate <=> gamma-Oxalocrotonate (R03966, EC 5.3.2.6). Catalysed by 4-oxalocrotonate tautomerase: MP3633_0185, MP3633_2263.
- 2-Hydroxy-2,4-pentadienoate => 4-Hydroxy-2-oxopentanoate. 2-Hydroxy-2,4-pentadienoate + H2O <=> 4-Hydroxy-2-oxopentanoate (R02601, EC 4.2.1.80). Catalysed by 2-keto-4-pentenoate hydratase: mhpD (MP3633_3152).
- 4-Hydroxy-2-oxopentanoate => Pyruvate + Acetaldehyde. Acetaldehyde + Pyruvate <=> 4-Hydroxy-2-oxopentanoate (R00750, EC 4.1.3.39). Catalysed by 4-hydroxy-2-oxovalerate/4-hydroxy-2-oxohexanoate aldolase: mhpE (MP3633_3149).
- Acetaldehyde => Acetyl-CoA. Acetaldehyde + CoA + NAD+ <=> Acetyl-CoA + NADH + H+ (R00228, EC 1.2.1.10). Catalysed by acetaldehyde/propanal dehydrogenase: MP3633_3150.
- 2-Hydroxy-5-methyl-cis,cis-muconate <=> 2-Oxo-5-methyl-cis-muconate (R05389, EC 5.3.2.6). Catalysed by 4-oxalocrotonate tautomerase: MP3633_0185, MP3633_2263.
- 4-Hydroxy-2-oxohexanoic acid => Pyruvate + Propanal. Propanal + Pyruvate <=> 4-Hydroxy-2-oxohexanoic acid (R05298, EC 4.1.3.43). Catalysed by 4-hydroxy-2-oxovalerate/4-hydroxy-2-oxohexanoate aldolase: mhpE.
- Propanal => Propanoyl-CoA. Propanal + NAD+ + CoA <=> Propanoyl-CoA + NADH + H+ (R09097, EC 1.2.1.87). Catalysed by acetaldehyde/propanal dehydrogenase: MP3633_3150.
- Naphthalene => cis-1,2-Dihydronaphthalene-1,2-diol. Naphthalene + Oxygen + NADH + H+ <=> cis-1,2-Dihydronaphthalene-1,2-diol + NAD+ (R02968, EC 1.14.12.12). Catalysed by naphthalene 1,2-dioxygenase ferredoxin component: MP3633_2255; naphthalene 1,2-dioxygenase ferredoxin reductase component: MP3633_2252.
- 2-Carboxy-2,5-dihydro-5-oxofuran-2-acetate => 2-Oxo-2,3-dihydrofuran-5-acetate. 2-Carboxy-2,5-dihydro-5-oxofuran-2-acetate <=> 2-Oxo-2,3-dihydrofuran-5-acetate + CO2 (R03470, EC 4.1.1.44). Catalysed by 4-carboxymuconolactone decarboxylase: MP3633_2607.
- 4-Hydroxybenzoate => 3,4-Dihydroxybenzoate. 4-Hydroxybenzoate + Oxygen + NADPH + H+ <=> 3,4-Dihydroxybenzoate + NADP+ + H2O (R01298, EC 1.14.13.2). Catalysed by p-hydroxybenzoate 3-monooxygenase: pobA (MP3633_3327).
- 2-Hydroxy-5-carboxymethylmuconate semialdehyde => 5-Carboxymethyl-2-hydroxymuconate. 2-Hydroxy-5-carboxymethylmuconate semialdehyde + NADP+ + H2O <=> 5-Carboxymethyl-2-hydroxymuconate + NADPH + H+ (R04419, EC 1.1.1.312). Catalysed by 2-hydroxy-4-carboxymuconate semialdehyde hemiacetal dehydrogenase: MP3633_0458.
- Ethylbenzene => cis-1,2-Dihydro-3-ethylcatechol. Ethylbenzene + Oxygen + NADH + H+ <=> cis-1,2-Dihydro-3-ethylcatechol + NAD+ (R05440, EC 1.14.12.-). Catalysed by ethylbenzene dioxygenase subunit alpha: MP3633_3156; ethylbenzene dioxygenase subunit beta: MP3633_3155; ethylbenzene dioxygenase ferredoxin component: MP3633_3157.
- 2-Hydroxy-6-oxo-octa-2,4-dienoate => Propanoate + 2-Hydroxy-2,4-pentadienoate. 2-Hydroxy-6-oxo-octa-2,4-dienoate + H2O <=> 2-Hydroxy-2,4-pentadienoate + Propanoate (R05366, EC 3.7.1.-). Catalysed by 2-hydroxy-6-oxo-octa-2,4-dienoate hydrolase: MP3633_3160.
- 1-Methylnaphthalene => cis-1,2-Dihydroxy-1,2-dihydro-8-methylnaphthalene. 1-Methylnaphthalene + Oxygen + NADH + H+ <=> cis-1,2-Dihydroxy-1,2-dihydro-8-methylnaphthalene + NAD+ (R06909, EC 1.14.12.12). Catalysed by naphthalene 1,2-dioxygenase ferredoxin component: MP3633_2255; naphthalene 1,2-dioxygenase ferredoxin reductase component: MP3633_2252.
- 1-Hydroxymethylnaphthalene => 1-Naphthaldehyde. 1-Hydroxymethylnaphthalene + NAD+ <=> 1-Naphthaldehyde + NADH + H+ (R06917, EC 1.1.1.1). Catalysed by S-(hydroxymethyl)glutathione dehydrogenase / alcohol dehydrogenase: MP3633_0573; alcohol dehydrogenase, propanol-preferring: MP3633_2018.
- (2-Naphthyl)methanol => 2-Naphthaldehyde. (2-Naphthyl)methanol + NAD+ <=> 2-Naphthaldehyde + NADH + H+ (R06927, EC 1.1.1.1). Catalysed by S-(hydroxymethyl)glutathione dehydrogenase / alcohol dehydrogenase: MP3633_0573; alcohol dehydrogenase, propanol-preferring: MP3633_2018.
- Nitrobenzene => Catechol. Nitrobenzene + Oxygen + NADH + H+ <=> Catechol + Nitrite + NAD+ (R07706, EC 1.14.12.23). Catalysed by naphthalene 1,2-dioxygenase ferredoxin component: MP3633_2255; naphthalene 1,2-dioxygenase ferredoxin reductase component: MP3633_2252.
- 2,4-Dinitrotoluene => 4-Methyl-5-nitrocatechol. 2,4-Dinitrotoluene + NADH + Oxygen + H+ <=> 4-Methyl-5-nitrocatechol + NAD+ + Nitrite (R09233, EC 1.14.12.24). Catalysed by naphthalene 1,2-dioxygenase ferredoxin component: MP3633_2255; naphthalene 1,2-dioxygenase ferredoxin reductase component: MP3633_2252.

Modules complete in this genome
- Homoprotocatechuate degradation, homoprotocatechuate => 2-oxohept-3-enedioate (M00533)
